Organism: Saccharomyces cerevisiae S288C
Source: YMDB

Reactions of these enzymes among the pathway's metabolites:
1. CDP-DG(16:0/16:0) + Glycerol 3-phosphate => PGP(16:0/16:0) + hydron + Cytidine monophosphate; enzyme: CDP-diacylglycerol--glycerol-3-phosphate 3-phosphatidyltransferase (PGS1)
2. PGP(16:0/16:0) + water => phosphate + PG(16:0/16:0); enzyme: Phosphatidylglycerophosphatase GEP4, mitochondrial (GEP4)
3. PG(16:0/16:0) + CDP-DG(16:0/16:0) => Cytidine monophosphate + Hydrogen Ion + CL(10:0/14:0/22:1(11Z)/26:1(11Z)); enzyme: Cardiolipin synthase (CRD1)
4. CL(10:0/14:0/22:1(11Z)/26:1(11Z)) => 1-MLCL(0:0/16:0/16:0/16:0); enzyme: Cld1p (N1P9W4)
5. PA(10:0/14:0) + Hydrogen Ion + Cytidine triphosphate => Pyrophosphate + CDP-DG(10:0/14:0); enzyme: Phosphatidate cytidylyltransferase (CDS1), Phosphatidate cytidylyltransferase, mitochondrial (TAM41)
6. CDP-DG(10:0/14:0) + Glycerol 3-phosphate => PGP(16:0/16:0) + Hydrogen Ion + Cytidine monophosphate; enzyme: CDP-diacylglycerol--glycerol-3-phosphate 3-phosphatidyltransferase (PGS1)
7. 2-MLCL(16:0/16:0/16:0/0:0) => CL(10:0/14:0/22:1(11Z)/26:1(11Z)); enzyme: Taz1p (N1NWI7)

Proteins:
Probable 1-acyl-sn-glycerol-3-phosphate acyltransferase (SLC1, YDL052C, P33333); Glycerol-3-phosphate O-acyltransferase 1 (GPT1, YBL011W, P32784); Glycerol-3-phosphate O-acyltransferase 2 (GPT2, YKR067W, P36148); Lysophospholipid acyltransferase (ALE1, YOR175C, Q08548); CDP-diacylglycerol--glycerol-3-phosphate 3-phosphatidyltransferase (PGS1, YCL004W, P25578); Phosphatidate cytidylyltransferase (CDS1, YBR029C, P38221); Cardiolipin synthase (CRD1, YDL142C, Q07560); Lipase 5 (TGL5, YOR081C, Q12043); Lipase 4 (TGL4, YKR089C, P36165); Phosphatidylglycerophosphatase GEP4, mitochondrial (GEP4, YHR100C, P38812); Taz1p (N1NWI7); Cld1p (N1P9W4); Mitochondrial distribution and morphology protein 35 (MDM35, YKL053C-A, O60200); Mitochondrial distribution and morphology protein 10 (MDM10, YAL010C, P18409); Maintenance of mitochondrial morphology protein 1 (MMM1, YLL006W, P41800); Mitochondrial distribution and morphology protein 34 (MDM34, YGL219C, P53083); Phosphatidate cytidylyltransferase, mitochondrial (TAM41, YGR046W, P53230); Protein UPS1, mitochondrial (UPS1, YLR193C, Q05776); Lysophosphatidic acid:oleoyl-CoA acyltransferase 1 (LOA1, YPR139C, Q06508); Mitochondrial distribution and morphology protein 12 (MDM12, YOL009C, Q92328)

Metabolites:
Coenzyme A; Glycerol 3-phosphate; Pyrophosphate; LPA(16:0/0:0); Cytidine triphosphate; Palmityl-CoA; Dihydroxyacetone phosphate; Cytidine monophosphate; NADPH; NADP; hexadec-2-enoyl-CoA; palmitoyl-CoA; hydron; water; phosphate; PA(16:0/16:1(9Z)); CL(10:0/14:0/22:1(11Z)/26:1(11Z)); 1-MLCL(0:0/16:0/16:0/16:0); 2-MLCL(16:0/16:0/16:0/0:0); CDP-DG(10:0/14:0); CDP-DG(16:0/16:0); PA(10:0/14:0); PGP(16:0/16:0); PG(16:0/16:0); Glycerone phosphate

Pathway: Cardiolipin Biosynthesis CL(10:0/14:0/22:1(11Z)/26:1(11Z)) (PW004244)